phospholipid biosynthesis (CL(16:1(9Z)/18:1(9Z)/16:1(9Z)/14:0)) (PW001759)

Organism: Escherichia coli K-12 MG1655
Source: ECMDB

Reactions of these enzymes among the pathway's metabolites
1. Dihydroxyacetone phosphate + Hydrogen Ion + NADPH => NADP + Glycerol 3-phosphate; enzyme: Glycerol-3-phosphate dehydrogenase [NAD(P)+] (gpsA)
2. DG(16:1(9Z)/18:1(9Z)/0:0) + Cytidine triphosphate + Hydrogen Ion => CDP-DG(16:1(9Z)/18:1(9Z)) + Pyrophosphate; enzyme: Phosphatidate cytidylyltransferase (cdsA)
3. CDP-DG(16:1(9Z)/18:1(9Z)) + L-Serine => PS(16:1(9Z)/18:1(9Z)) + Cytidine monophosphate + Hydrogen Ion; enzyme: CDP-diacylglycerol--serine O-phosphatidyltransferase (pssA)
4. PS(16:1(9Z)/18:1(9Z)) + Hydrogen Ion => PE(16:1(9Z)/18:1(9Z)) + Carbon dioxide; enzyme: Phosphatidylserine decarboxylase proenzyme (psd)
5. 2 PGP(16:1(9Z)/14:0) + Water => 2 PG(16:1(9Z)/14:0) + Phosphate; enzyme: Phosphatidylglycerophosphatase A (pgpA), Phosphatidylglycerophosphatase B (pgpB)
6. PG(16:1(9Z)/14:0) + PE(16:1(9Z)/18:1(9Z)) => Ethanolamine + CL(16:1(9Z)/18:1(9Z)/16:1(9Z)/14:0); enzyme: Cardiolipin synthase C (clsC)
7. PS(16:1(9Z)/18:1(11Z)) + Hydrogen Ion => PE(16:1(9Z)/18:1(11Z)) + Carbon dioxide; enzyme: Phosphatidylserine decarboxylase proenzyme (psd)
8. PS(18:1(11Z)/16:1(9Z)) + Hydrogen Ion => PE(18:1(11Z)/16:1(9Z)) + Carbon dioxide; enzyme: Phosphatidylserine decarboxylase proenzyme (psd)

Proteins
1-acyl-sn-glycerol-3-phosphate acyltransferase (plsC, b3018, P26647); Acyl carrier protein (acpP, b1094, P0A6A8); CDP-diacylglycerol--serine O-phosphatidyltransferase (pssA, b2585, P23830); Cardiolipin synthase C (clsC, b1046, P75919); Glycerol-3-phosphate acyltransferase (plsB, b4041, P0A7A7); Glycerol-3-phosphate dehydrogenase [NAD(P)+] (gpsA, b3608, P0A6S7); Phosphatidate cytidylyltransferase (cdsA, b0175, P0ABG1); Phosphatidylglycerophosphatase A (pgpA, b0418, P18200); Phosphatidylglycerophosphatase B (pgpB, b1278, P0A924); Phosphatidylserine decarboxylase proenzyme (psd, b4160, P0A8K1)

Metabolites
CDP-DG(16:1(9Z)/18:1(9Z)); CL(16:1(9Z)/18:1(9Z)/16:1(9Z)/14:0); Carbon dioxide; Coenzyme A; Cytidine monophosphate; Cytidine triphosphate; DG(16:1(9Z)/18:1(9Z)/0:0); DG(19:1(9Z)/18:1(9Z)/0:0); Dihydroxyacetone phosphate; Ethanolamine; Glycerol 3-phosphate; Hydrogen ion; L-Serine; LPA(18:1(9Z)/0:0); NADP; NADPH; Octadecenoyl-CoA (N-C18:1CoA); PE(16:1(9Z)/18:1(11Z)); PE(16:1(9Z)/18:1(9Z)); PE(18:1(11Z)/16:1(9Z)); PG(16:1(9Z)/14:0); PGP(16:1(9Z)/14:0); PS(16:1(9Z)/18:1(11Z)); PS(16:1(9Z)/18:1(9Z)); PS(18:1(11Z)/16:1(9Z)); Phosphate; Pyrophosphate; Stearoyl-CoA; Water